Metabolic pathways - Anaplasma centrale (part 2 of 3)
KEGG pathway acn01100
Organism: Anaplasma centrale (Prokaryotes > Bacteria > Alphaproteobacteria > Anaplasma)
Derived from the reference map by orthology, which does not show that the pathway is active here.

[Tetrahydrofolate biosynthesis, GTP => THF (module M00126, partly present)]
4) 2,5-Diamino-6-(5'-triphosphoryl-3',4'-trihydroxy-2'-oxopentyl)-amino-4-oxopyrimidine <=> 7,8-Dihydroneopterin 3'-triphosphate. 7,8-Dihydroneopterin 3'-triphosphate + H2O <=> 2,5-Diamino-6-(5'-triphosphoryl-3',4'-trihydroxy-2'-oxopentyl)-amino-4-oxopyrimidine (R04639, EC 3.5.4.16). Catalysed by GTP cyclohydrolase IA: folE.
5) 7,8-Dihydroneopterin 3'-triphosphate <=> Dihydroneopterin phosphate. Reaction R04638. No gene is listed for this step.
6) Dihydroneopterin phosphate <=> 7,8-Dihydroneopterin. Reaction R04621. No gene is listed for this step.
7) 7,8-Dihydroneopterin <=> 6-(Hydroxymethyl)-7,8-dihydropterin. 7,8-Dihydroneopterin <=> Glycolaldehyde + 6-(Hydroxymethyl)-7,8-dihydropterin (R03504, EC 4.1.2.25). Catalysed by 7,8-dihydroneopterin aldolase/epimerase/oxygenase: folB (ACIS_00746).
8) 6-(Hydroxymethyl)-7,8-dihydropterin <=> 6-Hydroxymethyl-7,8-dihydropterin diphosphate. ATP + 6-(Hydroxymethyl)-7,8-dihydropterin <=> AMP + 6-Hydroxymethyl-7,8-dihydropterin diphosphate (R03503, EC 2.7.6.3). Catalysed by 2-amino-4-hydroxy-6-hydroxymethyldihydropteridine diphosphokinase: ACIS_00365.
9) From the product of step 7: 6-(Hydroxymethyl)-7,8-dihydropterin <=> Dihydropteroate. 6-(Hydroxymethyl)-7,8-dihydropterin + 4-Aminobenzoate <=> Dihydropteroate + H2O (R03066, EC 2.5.1.15). Catalysed by dihydropteroate synthase: folP (ACIS_00406).
10) From the product of step 8: 6-Hydroxymethyl-7,8-dihydropterin diphosphate <=> Dihydropteroate. 6-Hydroxymethyl-7,8-dihydropterin diphosphate + 4-Aminobenzoate <=> Diphosphate + Dihydropteroate (R03067, EC 2.5.1.15). Catalysed by dihydropteroate synthase: folP.
11) Dihydropteroate <=> Dihydrofolate. ATP + Dihydropteroate + L-Glutamate <=> ADP + Orthophosphate + Dihydrofolate (R02237, EC 6.3.2.12, 6.3.2.17). Catalysed by dihydrofolate synthase / folylpolyglutamate synthase: folC (ACIS_00621).
12) Dihydrofolate <=> Tetrahydrofolate. Reaction R00936 or R00939. No gene is listed for this step.

[Lysine biosynthesis, succinyl-DAP pathway, aspartate => lysine (module M00016, partly present)]
1) L-Aspartate <=> 4-Phospho-L-aspartate. ATP + L-Aspartate <=> ADP + 4-Phospho-L-aspartate (R00480, EC 2.7.2.4). Catalysed by aspartate kinase: ACIS_00346.
2) 4-Phospho-L-aspartate <=> L-Aspartate 4-semialdehyde. L-Aspartate 4-semialdehyde + Orthophosphate + NADP+ <=> 4-Phospho-L-aspartate + NADPH + H+ (R02291, EC 1.2.1.11). Catalysed by aspartate-semialdehyde dehydrogenase: asd (ACIS_00124).
3) L-Aspartate 4-semialdehyde <=> (2S,4S)-4-Hydroxy-2,3,4,5-tetrahydrodipicolinate. L-Aspartate 4-semialdehyde + Pyruvate <=> (2S,4S)-4-Hydroxy-2,3,4,5-tetrahydrodipicolinate + H2O (R10147, EC 4.3.3.7). Catalysed by 4-hydroxy-tetrahydrodipicolinate synthase: dapA (ACIS_00892).
4) (2S,4S)-4-Hydroxy-2,3,4,5-tetrahydrodipicolinate <=> 2,3,4,5-Tetrahydrodipicolinate. 2,3,4,5-Tetrahydrodipicolinate + NAD+ + H2O <=> (2S,4S)-4-Hydroxy-2,3,4,5-tetrahydrodipicolinate + NADH + H+ (R04198, EC 1.17.1.8). Catalysed by 4-hydroxy-tetrahydrodipicolinate reductase: dapB (ACIS_00468). Alternatively: 2,3,4,5-Tetrahydrodipicolinate + NADP+ + H2O <=> (2S,4S)-4-Hydroxy-2,3,4,5-tetrahydrodipicolinate + NADPH + H+ (R04199, EC 1.17.1.8). Catalysed by 4-hydroxy-tetrahydrodipicolinate reductase: dapB.
5) 2,3,4,5-Tetrahydrodipicolinate <=> N-Succinyl-2-L-amino-6-oxoheptanedioate. Succinyl-CoA + 2,3,4,5-Tetrahydrodipicolinate + H2O <=> CoA + N-Succinyl-2-L-amino-6-oxoheptanedioate (R04365, EC 2.3.1.117). Catalysed by 2,3,4,5-tetrahydropyridine-2,6-dicarboxylate N-succinyltransferase: dapD (ACIS_00078).
6) N-Succinyl-2-L-amino-6-oxoheptanedioate <=> N-Succinyl-LL-2,6-diaminoheptanedioate. N-Succinyl-LL-2,6-diaminoheptanedioate + 2-Oxoglutarate <=> N-Succinyl-2-L-amino-6-oxoheptanedioate + L-Glutamate (R04475, EC 2.6.1.17). Catalysed by acetylornithine/N-succinyldiaminopimelate aminotransferase: argD (ACIS_00974).
7) N-Succinyl-LL-2,6-diaminoheptanedioate <=> LL-2,6-Diaminoheptanedioate. N-Succinyl-LL-2,6-diaminoheptanedioate + H2O <=> Succinate + LL-2,6-Diaminoheptanedioate (R02734, EC 3.5.1.18). Catalysed by succinyl-diaminopimelate desuccinylase: dapE (ACIS_01192).
8) LL-2,6-Diaminoheptanedioate <=> meso-2,6-Diaminoheptanedioate (R02735, EC 5.1.1.7). Catalysed by diaminopimelate epimerase: dapF (ACIS_00084).
9) meso-2,6-Diaminoheptanedioate <=> L-Lysine. Reaction R00451. No gene is listed for this step.

[Pimeloyl-ACP biosynthesis, BioC-BioH pathway, malonyl-ACP => pimeloyl-ACP (module M00572, partly present)]
1) Malonyl-[acyl-carrier protein] <=> Malonyl-[acp] methyl ester. S-Adenosyl-L-methionine + Malonyl-[acyl-carrier protein] <=> S-Adenosyl-L-homocysteine + Malonyl-[acp] methyl ester (R09543, EC 2.1.1.197). Catalysed by malonyl-CoA O-methyltransferase: ACIS_00099.
2) Malonyl-[acp] methyl ester <=> 3-Ketoglutaryl-[acp] methyl ester. Malonyl-[acp] methyl ester + Malonyl-[acyl-carrier protein] <=> 3-Ketoglutaryl-[acp] methyl ester + CO2 + Acyl-carrier protein (R10115, EC 2.3.1.179). Catalysed by 3-oxoacyl-[acyl-carrier-protein] synthase II: fabF.
3) 3-Ketoglutaryl-[acp] methyl ester <=> 3-Hydroxyglutaryl-[acp] methyl ester. 3-Ketoglutaryl-[acp] methyl ester + NADPH + H+ <=> 3-Hydroxyglutaryl-[acp] methyl ester + NADP+ (R10116, EC 1.1.1.100). Catalysed by 3-oxoacyl-[acyl-carrier protein] reductase: fabG.
4) 3-Hydroxyglutaryl-[acp] methyl ester <=> Enoylglutaryl-[acp] methyl ester. 3-Hydroxyglutaryl-[acp] methyl ester <=> Enoylglutaryl-[acp] methyl ester + H2O (R10117, EC 4.2.1.59). Catalysed by 3-hydroxyacyl-[acyl-carrier-protein] dehydratase: fabZ.
5) Enoylglutaryl-[acp] methyl ester <=> Glutaryl-[acp] methyl ester. Enoylglutaryl-[acp] methyl ester + NADPH + H+ <=> Glutaryl-[acp] methyl ester + NADP+ (R10118, EC 1.3.1.10). Catalysed by enoyl-[acyl-carrier protein] reductase I: fabI.
6) Glutaryl-[acp] methyl ester <=> 3-Ketopimeloyl-[acp] methyl ester. Glutaryl-[acp] methyl ester + Malonyl-[acyl-carrier protein] <=> 3-Ketopimeloyl-[acp] methyl ester + CO2 + Acyl-carrier protein (R10119, EC 2.3.1.179). Catalysed by 3-oxoacyl-[acyl-carrier-protein] synthase II: fabF.
7) 3-Ketopimeloyl-[acp] methyl ester <=> 3-Hydroxypimeloyl-[acp] methyl ester. 3-Ketopimeloyl-[acp] methyl ester + NADPH + H+ <=> 3-Hydroxypimeloyl-[acp] methyl ester + NADP+ (R10120, EC 1.1.1.100). Catalysed by 3-oxoacyl-[acyl-carrier protein] reductase: fabG.
8) 3-Hydroxypimeloyl-[acp] methyl ester <=> Enoylpimeloyl-[acp] methyl ester. 3-Hydroxypimeloyl-[acp] methyl ester <=> Enoylpimeloyl-[acp] methyl ester + H2O (R10121, EC 4.2.1.59). Catalysed by 3-hydroxyacyl-[acyl-carrier-protein] dehydratase: fabZ.
9) Enoylpimeloyl-[acp] methyl ester <=> Pimeloyl-[acyl-carrier protein] methyl ester. Enoylpimeloyl-[acp] methyl ester + NADPH + H+ <=> Pimeloyl-[acyl-carrier protein] methyl ester + NADP+ (R10122, EC 1.3.1.10). Catalysed by enoyl-[acyl-carrier protein] reductase I: fabI.
10) Pimeloyl-[acyl-carrier protein] methyl ester <=> Pimeloyl-[acyl-carrier protein]. Reaction R09725. No gene is listed for this step.

[Riboflavin biosynthesis, plants and bacteria, GTP => riboflavin/FMN/FAD (module M00125, partly present)]
1) GTP <=> 2,5-Diamino-6-(5-phospho-D-ribosylamino)pyrimidin-4(3H)-one. GTP + 4 H2O <=> Formate + 2,5-Diamino-6-(5-phospho-D-ribosylamino)pyrimidin-4(3H)-one + 2 Orthophosphate (R00425, EC 3.5.4.25). Catalysed by GTP cyclohydrolase II: ribA (ACIS_00089).
2) 2,5-Diamino-6-(5-phospho-D-ribosylamino)pyrimidin-4(3H)-one <=> 5-Amino-6-(5'-phosphoribosylamino)uracil. 2,5-Diamino-6-(5-phospho-D-ribosylamino)pyrimidin-4(3H)-one + H2O <=> 5-Amino-6-(5'-phosphoribosylamino)uracil + Ammonia (R03459, EC 3.5.4.26). Catalysed by diaminohydroxyphosphoribosylaminopyrimidine deaminase / 5-amino-6-(5-phosphoribosylamino)uracil reductase: ribD (ACIS_00015).
3) 5-Amino-6-(5'-phosphoribosylamino)uracil <=> 5-Amino-6-(5'-phospho-D-ribitylamino)uracil. 5-Amino-6-(5'-phospho-D-ribitylamino)uracil + NADP+ <=> 5-Amino-6-(5'-phosphoribosylamino)uracil + NADPH + H+ (R03458, EC 1.1.1.193). Catalysed by diaminohydroxyphosphoribosylaminopyrimidine deaminase / 5-amino-6-(5-phosphoribosylamino)uracil reductase: ribD.
4) 5-Amino-6-(5'-phospho-D-ribitylamino)uracil <=> 5-Amino-6-(1-D-ribitylamino)uracil. Reaction R07280. No gene is listed for this step.
5) New starting compound: D-Ribulose 5-phosphate <=> L-3,4-Dihydroxybutan-2-one 4-phosphate. D-Ribulose 5-phosphate <=> L-3,4-Dihydroxybutan-2-one 4-phosphate + Formate (R07281, EC 4.1.99.12). Catalysed by 3,4-dihydroxy 2-butanone 4-phosphate synthase: ribA (ACIS_00221).
6) 5-Amino-6-(1-D-ribitylamino)uracil + L-3,4-Dihydroxybutan-2-one 4-phosphate <=> 6,7-Dimethyl-8-(D-ribityl)lumazine. 5-Amino-6-(1-D-ribitylamino)uracil + L-3,4-Dihydroxybutan-2-one 4-phosphate <=> 6,7-Dimethyl-8-(D-ribityl)lumazine + 2 H2O + Orthophosphate (R04457, EC 2.5.1.78). Catalysed by 6,7-dimethyl-8-ribityllumazine synthase: ribH (ACIS_00842).
7) 6,7-Dimethyl-8-(D-ribityl)lumazine <=> Riboflavin. 2 6,7-Dimethyl-8-(D-ribityl)lumazine <=> Riboflavin + 5-Amino-6-(1-D-ribitylamino)uracil (R00066, EC 2.5.1.9). Catalysed by riboflavin synthase: ribE (ACIS_01151).
8) Riboflavin <=> FMN. ATP + Riboflavin <=> ADP + FMN (R00549, EC 2.7.1.26). Catalysed by riboflavin kinase / FMN adenylyltransferase: ribF (ACIS_00281).
9) FMN <=> FAD. ATP + FMN <=> Diphosphate + FAD (R00161, EC 2.7.7.2). Catalysed by riboflavin kinase / FMN adenylyltransferase: ribF.

[Heme biosynthesis, plants and bacteria, glutamate => heme (module M00121, partly present)]
1) L-Glutamate <=> L-Glutamyl-tRNA(Glu). tRNA(Glu) + L-Glutamate + ATP <=> L-Glutamyl-tRNA(Glu) + Diphosphate + AMP (R05578, EC 6.1.1.17). Catalysed by glutamyl-tRNA synthetase: gltX (ACIS_00054), gltX (ACIS_00560).
2) L-Glutamyl-tRNA(Glu) <=> (S)-4-Amino-5-oxopentanoate. Reaction R04109. No gene is listed for this step.
3) (S)-4-Amino-5-oxopentanoate <=> 5-Aminolevulinate. Reaction R02272. No gene is listed for this step.
4) 5-Aminolevulinate <=> Porphobilinogen. 2 5-Aminolevulinate <=> Porphobilinogen + 2 H2O (R00036, EC 4.2.1.24). Catalysed by porphobilinogen synthase: hemB (ACIS_00880).
5) Porphobilinogen <=> Hydroxymethylbilane. 4 Porphobilinogen + H2O <=> Hydroxymethylbilane + 4 Ammonia (R00084, EC 2.5.1.61). Catalysed by hydroxymethylbilane synthase: hemC (ACIS_00620).
6) Hydroxymethylbilane <=> Uroporphyrinogen III. Hydroxymethylbilane <=> Uroporphyrinogen III + H2O (R03165, EC 4.2.1.75). Catalysed by uroporphyrinogen-III synthase: hemD (ACIS_00505).
7) Uroporphyrinogen III <=> Coproporphyrinogen III. Uroporphyrinogen III <=> Coproporphyrinogen III + 4 CO2 (R03197, EC 4.1.1.37). Catalysed by uroporphyrinogen decarboxylase: hemE (ACIS_00103).
8) Coproporphyrinogen III <=> Protoporphyrinogen IX. Coproporphyrinogen III + Oxygen <=> Protoporphyrinogen IX + 2 CO2 + 2 H2O (R03220, EC 1.3.3.3). Catalysed by coproporphyrinogen III oxidase: hemF (ACIS_00567).
9) Protoporphyrinogen IX <=> Protoporphyrin. Protoporphyrinogen IX + 3 Acceptor <=> Protoporphyrin + 3 Reduced acceptor (R12605, EC 1.3.99.-). Catalysed by protoporphyrinogen IX oxidase: ACIS_01196.
10) Protoporphyrin <=> Heme. Protoporphyrin + Fe2+ <=> Heme + 2 H+ (R00310, EC 4.98.1.1). Catalysed by protoporphyrin/coproporphyrin ferrochelatase: ACIS_00418.

[Gluconeogenesis, oxaloacetate => fructose-6P (module M00003, partly present)]
1) Oxaloacetate <=> Phosphoenolpyruvate. Reaction R00431 or R00726 or R00341. No gene is listed for this step.
2) Phosphoenolpyruvate <=> 2-Phospho-D-glycerate. 2-Phospho-D-glycerate <=> Phosphoenolpyruvate + H2O (R00658, EC 4.2.1.11). Catalysed by enolase 1/2/3: eno (ACIS_00715).
3) 2-Phospho-D-glycerate <=> 3-Phospho-D-glycerate (R01518, EC 5.4.2.12). Catalysed by 2,3-bisphosphoglycerate-independent phosphoglycerate mutase: gpmI (ACIS_00539).
4) 3-Phospho-D-glycerate <=> 3-Phospho-D-glyceroyl phosphate. Reaction R01512 (pgk), as in step 2 of module M00165.
5) 3-Phospho-D-glyceroyl phosphate <=> D-Glyceraldehyde 3-phosphate. Reaction R01061 (gap), as in step 3 of module M00165.
6) D-Glyceraldehyde 3-phosphate <=> Glycerone phosphate. Reaction R01015 (tpiA), as in step 4 of module M00165.
7) Glycerone phosphate + D-Glyceraldehyde 3-phosphate <=> D-Fructose 1,6-bisphosphate. Reaction R01068 (fbaB), as in step 5 of module M00165.
8) D-Fructose 1,6-bisphosphate <=> D-Fructose 6-phosphate. Reaction R00762 (glpX), as in step 6 of module M00165.

[Ubiquinone biosynthesis, prokaryotes, chorismate (+ polyprenyl-PP) => ubiquinol (module M00117, partly present)]
1) Chorismate <=> 4-Hydroxybenzoate. Reaction R01302. No gene is listed for this step.
2) 4-Hydroxybenzoate + all-trans-Polyprenyl diphosphate <=> 4-Hydroxy-3-polyprenylbenzoate. all-trans-Polyprenyl diphosphate + 4-Hydroxybenzoate <=> 4-Hydroxy-3-polyprenylbenzoate + Diphosphate (R05000, EC 2.5.1.39). Catalysed by 4-hydroxybenzoate polyprenyltransferase: ubiA (ACIS_00466).
3) 4-Hydroxy-3-polyprenylbenzoate <=> 2-Polyprenylphenol. 2-Polyprenylphenol + CO2 <=> 4-Hydroxy-3-polyprenylbenzoate (R04985, EC 4.1.1.98). Catalysed by 4-hydroxy-3-polyprenylbenzoate decarboxylase: ubiD (ACIS_00141); flavin prenyltransferase: ubiX (ACIS_00660).
4) 2-Polyprenylphenol <=> 2-Polyprenyl-6-hydroxyphenol. Reaction R08768. No gene is listed for this step.
5) 2-Polyprenyl-6-hydroxyphenol <=> 2-Polyprenyl-6-methoxyphenol. 2-Polyprenyl-6-hydroxyphenol + S-Adenosyl-L-methionine <=> 2-Polyprenyl-6-methoxyphenol + S-Adenosyl-L-homocysteine (R08769, EC 2.1.1.222). Catalysed by 2-polyprenyl-6-hydroxyphenyl methylase / 3-demethylubiquinone-9 3-methyltransferase: ubiG (ACIS_00740).
6) 2-Polyprenyl-6-methoxyphenol <=> 2-Methoxy-6-all-trans-polyprenyl-1,4-benzoquinol. 2-Polyprenyl-6-methoxyphenol + Oxygen <=> 2-Methoxy-6-all-trans-polyprenyl-1,4-benzoquinol + H2O (R12658, EC 1.14.13.-). Catalysed by 2-octaprenyl-6-methoxyphenol hydroxylase: ubiH (ACIS_00112).
7) 2-Methoxy-6-all-trans-polyprenyl-1,4-benzoquinol <=> 5-Methoxy-2-methyl-3-(all-trans-polyprenyl)benzene-1,4-diol. S-Adenosyl-L-methionine + 2-Methoxy-6-all-trans-polyprenyl-1,4-benzoquinol <=> S-Adenosyl-L-homocysteine + 5-Methoxy-2-methyl-3-(all-trans-polyprenyl)benzene-1,4-diol (R09737, EC 2.1.1.201). Catalysed by demethylmenaquinone methyltransferase / 2-methoxy-6-polyprenyl-1,4-benzoquinol methylase: ubiE (ACIS_00348).
8) 5-Methoxy-2-methyl-3-(all-trans-polyprenyl)benzene-1,4-diol <=> 3-Demethylubiquinol. 5-Methoxy-2-methyl-3-(all-trans-polyprenyl)benzene-1,4-diol + Reduced acceptor + Oxygen <=> 3-Demethylubiquinol + Acceptor + H2O (R12067, EC 1.14.99.60). Catalysed by 3-demethoxyubiquinol 3-hydroxylase: coq7 (ACIS_00950).
9) 3-Demethylubiquinol <=> Ubiquinol. S-Adenosyl-L-methionine + 3-Demethylubiquinol <=> S-Adenosyl-L-homocysteine + Ubiquinol (R12657, EC 2.1.1.64). Catalysed by 2-polyprenyl-6-hydroxyphenyl methylase / 3-demethylubiquinone-9 3-methyltransferase: ubiG.

[C5 isoprenoid biosynthesis, non-mevalonate pathway (module M00096, partly present)]
1) D-Glyceraldehyde 3-phosphate + Pyruvate <=> 1-Deoxy-D-xylulose 5-phosphate. Reaction R05636. No gene is listed for this step.
2) 1-Deoxy-D-xylulose 5-phosphate <=> 2-C-Methyl-D-erythritol 4-phosphate. 2-C-Methyl-D-erythritol 4-phosphate + NADP+ <=> 1-Deoxy-D-xylulose 5-phosphate + NADPH + H+ (R05688, EC 1.1.1.267). Catalysed by 1-deoxy-D-xylulose-5-phosphate reductoisomerase: dxr (ACIS_00584).
3) 2-C-Methyl-D-erythritol 4-phosphate <=> 4-(Cytidine 5'-diphospho)-2-C-methyl-D-erythritol. 2-C-Methyl-D-erythritol 4-phosphate + CTP <=> 4-(Cytidine 5'-diphospho)-2-C-methyl-D-erythritol + Diphosphate (R05633, EC 2.7.7.60). Catalysed by 2-C-methyl-D-erythritol 4-phosphate cytidylyltransferase: ispD (ACIS_01202).
4) 4-(Cytidine 5'-diphospho)-2-C-methyl-D-erythritol <=> 2-Phospho-4-(cytidine 5'-diphospho)-2-C-methyl-D-erythritol. 4-(Cytidine 5'-diphospho)-2-C-methyl-D-erythritol + ATP <=> 2-Phospho-4-(cytidine 5'-diphospho)-2-C-methyl-D-erythritol + ADP (R05634, EC 2.7.1.148). Catalysed by 4-diphosphocytidyl-2-C-methyl-D-erythritol kinase: ispE (ACIS_00811).
5) 2-Phospho-4-(cytidine 5'-diphospho)-2-C-methyl-D-erythritol <=> 2-C-Methyl-D-erythritol 2,4-cyclodiphosphate. 2-Phospho-4-(cytidine 5'-diphospho)-2-C-methyl-D-erythritol <=> 2-C-Methyl-D-erythritol 2,4-cyclodiphosphate + CMP (R05637, EC 4.6.1.12). Catalysed by 2-C-methyl-D-erythritol 2,4-cyclodiphosphate synthase: ispF (ACIS_01201).
6) 2-C-Methyl-D-erythritol 2,4-cyclodiphosphate <=> 1-Hydroxy-2-methyl-2-butenyl 4-diphosphate. 2-C-Methyl-D-erythritol 2,4-cyclodiphosphate + 2 Reduced ferredoxin <=> 1-Hydroxy-2-methyl-2-butenyl 4-diphosphate + H2O + 2 Oxidized ferredoxin (R08689, EC 1.17.7.1). Catalysed by (E)-4-hydroxy-3-methylbut-2-enyl-diphosphate synthase: ispG (ACIS_00588). Alternatively: 1-Hydroxy-2-methyl-2-butenyl 4-diphosphate + H2O + Oxidized flavodoxin <=> 2-C-Methyl-D-erythritol 2,4-cyclodiphosphate + Reduced flavodoxin (R10859, EC 1.17.7.3). Catalysed by (E)-4-hydroxy-3-methylbut-2-enyl-diphosphate synthase: ispG.
7) 1-Hydroxy-2-methyl-2-butenyl 4-diphosphate <=> Isopentenyl diphosphate. 1-Hydroxy-2-methyl-2-butenyl 4-diphosphate + 2 Reduced ferredoxin + 2 H+ <=> Isopentenyl diphosphate + 2 Oxidized ferredoxin + H2O (R05884, EC 1.17.7.4). Catalysed by 4-hydroxy-3-methylbut-2-en-1-yl diphosphate reductase: ispH (ACIS_00535).
8) Isopentenyl diphosphate <=> Dimethylallyl diphosphate. Reaction R01123. No gene is listed for this step.

[De novo pyrimidine biosynthesis, glutamine (+ PRPP) => UMP (module M00051, partly present)]
1) L-Glutamine <=> Carbamoyl phosphate. 2 ATP + L-Glutamine + HCO3- + H2O <=> 2 ADP + Orthophosphate + L-Glutamate + Carbamoyl phosphate (R00575, EC 6.3.5.5). Catalysed by carbamoyl-phosphate synthase large subunit: carB (ACIS_00404); carbamoyl-phosphate synthase small subunit: carA (ACIS_00537).
2) Carbamoyl phosphate <=> N-Carbamoyl-L-aspartate. Carbamoyl phosphate + L-Aspartate <=> Orthophosphate + N-Carbamoyl-L-aspartate (R01397, EC 2.1.3.2). Catalysed by aspartate carbamoyltransferase catalytic subunit: pyrB (ACIS_00644).
3) N-Carbamoyl-L-aspartate <=> (S)-Dihydroorotate. (S)-Dihydroorotate + H2O <=> N-Carbamoyl-L-aspartate (R01993, EC 3.5.2.3). Catalysed by dihydroorotase: pyrC (ACIS_00399).
4) (S)-Dihydroorotate <=> Orotate. (S)-Dihydroorotate + Quinone <=> Orotate + Hydroquinone (R01868, EC 1.3.5.2). Catalysed by dihydroorotate dehydrogenase: pyrD (ACIS_01019).
5) Orotate + 5-Phospho-alpha-D-ribose 1-diphosphate <=> Orotidine 5'-phosphate. Orotidine 5'-phosphate + Diphosphate <=> Orotate + 5-Phospho-alpha-D-ribose 1-diphosphate (R01870, EC 2.4.2.10). Catalysed by orotate phosphoribosyltransferase: pyrE (ACIS_01185).
6) Orotidine 5'-phosphate <=> UMP. Orotidine 5'-phosphate <=> UMP + CO2 (R00965, EC 4.1.1.23). Catalysed by orotidine-5'-phosphate decarboxylase: pyrF (ACIS_00851).

[Thiamine biosynthesis, prokaryotes, AIR (+ DXP/glycine) => TMP/TPP (module M00895, partly present)]
1) Sulfur-carrier protein <=> Adenylyl-[sulfur-carrier protein]. Reaction R07459. No gene is listed for this step.
2) Adenylyl-[sulfur-carrier protein] <=> Thiocarboxy-[sulfur-carrier protein]. Reaction R07461. No gene is listed for this step.
3) New starting compound: Glycine <=> Iminoglycine. Glycine + Oxygen <=> Iminoglycine + Hydrogen peroxide (R07463, EC 1.4.3.19). Catalysed by glycine oxidase: ACIS_00479.
4) 1-Deoxy-D-xylulose 5-phosphate + Iminoglycine + Thiocarboxy-[sulfur-carrier protein] <=> 2-[(2R,5Z)-2-Carboxy-4-methylthiazol-5(2H)-ylidene]ethyl phosphate. 1-Deoxy-D-xylulose 5-phosphate + Iminoglycine + Thiocarboxy-[sulfur-carrier protein] <=> 2-[(2R,5Z)-2-Carboxy-4-methylthiazol-5(2H)-ylidene]ethyl phosphate + Sulfur-carrier protein + 2 H2O (R10247, EC 2.8.1.10). Catalysed by thiazole synthase: thiG (ACIS_00056).
5) 2-[(2R,5Z)-2-Carboxy-4-methylthiazol-5(2H)-ylidene]ethyl phosphate <=> 2-(2-Carboxy-4-methylthiazol-5-yl)ethyl phosphate. Reaction R09977. No gene is listed for this step.
6) New starting compound: Aminoimidazole ribotide <=> 4-Amino-2-methyl-5-(phosphooxymethyl)pyrimidine. Aminoimidazole ribotide + S-Adenosyl-L-methionine <=> 4-Amino-2-methyl-5-(phosphooxymethyl)pyrimidine + 5'-Deoxyadenosine + L-Methionine + Formate + CO (R03472, EC 4.1.99.17). Catalysed by phosphomethylpyrimidine synthase: thiC (ACIS_00860).
7) 4-Amino-2-methyl-5-(phosphooxymethyl)pyrimidine <=> 4-Amino-5-hydroxymethyl-2-methylpyrimidine diphosphate. ATP + 4-Amino-2-methyl-5-(phosphooxymethyl)pyrimidine <=> ADP + 4-Amino-5-hydroxymethyl-2-methylpyrimidine diphosphate (R04509, EC 2.7.4.7). Catalysed by hydroxymethylpyrimidine/phosphomethylpyrimidine kinase: thiD (ACIS_01001).
8) 4-Amino-5-hydroxymethyl-2-methylpyrimidine diphosphate + 2-(2-Carboxy-4-methylthiazol-5-yl)ethyl phosphate <=> Thiamin monophosphate. 4-Amino-5-hydroxymethyl-2-methylpyrimidine diphosphate + 2-(2-Carboxy-4-methylthiazol-5-yl)ethyl phosphate <=> Thiamin monophosphate + Diphosphate + CO2 (R10712, EC 2.5.1.3). Catalysed by thiamine-phosphate pyrophosphorylase: thiE (ACIS_00985).
9) Thiamin monophosphate <=> Thiamin diphosphate. ATP + Thiamin monophosphate <=> ADP + Thiamin diphosphate (R00617, EC 2.7.4.16). Catalysed by thiamine-monophosphate kinase: thiL (ACIS_00756).

[NAD biosynthesis, aspartate => quinolinate => NAD (module M00115, partly present)]
1) L-Aspartate <=> Iminoaspartate. Reaction R00481 or R07410 or R07407. No gene is listed for this step.
2) Iminoaspartate <=> Quinolinate. Quinolinate + 2 H2O + Orthophosphate <=> Iminoaspartate + Glycerone phosphate (R04292, EC 2.5.1.72). Catalysed by quinolinate synthase: nadA (ACIS_00098).
3) Quinolinate <=> Nicotinate D-ribonucleotide. Nicotinate D-ribonucleotide + Diphosphate + CO2 <=> Quinolinate + 5-Phospho-alpha-D-ribose 1-diphosphate (R03348, EC 2.4.2.19). Catalysed by nicotinate-nucleotide pyrophosphorylase (carboxylating): nadC (ACIS_00107).
4) Nicotinate D-ribonucleotide <=> Deamino-NAD+. ATP + Nicotinate D-ribonucleotide <=> Diphosphate + Deamino-NAD+ (R03005, EC 2.7.7.18). Catalysed by nicotinate-nucleotide adenylyltransferase: ACIS_00867.
5) Deamino-NAD+ <=> NAD+. ATP + Deamino-NAD+ + Ammonia <=> AMP + Diphosphate + NAD+ (R00189, EC 6.3.1.5). Catalysed by NAD+ synthase: nadE (ACIS_00881).

[C1-unit interconversion, prokaryotes (module M00140, partly present)]
1) Tetrahydrofolate <=> 5,10-Methylenetetrahydrofolate. 5,10-Methylenetetrahydrofolate + Glycine + H2O <=> Tetrahydrofolate + L-Serine (R00945, EC 2.1.2.1). Catalysed by glycine hydroxymethyltransferase: glyA (ACIS_01111).
2) 5,10-Methylenetetrahydrofolate <=> 5,10-Methenyltetrahydrofolate. 5,10-Methylenetetrahydrofolate + NADP+ <=> 5,10-Methenyltetrahydrofolate + NADPH (R01220, EC 1.5.1.5). Catalysed by methylenetetrahydrofolate dehydrogenase (NADP+) / methenyltetrahydrofolate cyclohydrolase: folD (ACIS_01098).
3) 5,10-Methenyltetrahydrofolate <=> 10-Formyltetrahydrofolate. 5,10-Methenyltetrahydrofolate + H2O <=> 10-Formyltetrahydrofolate + H+ (R01655, EC 3.5.4.9). Catalysed by methylenetetrahydrofolate dehydrogenase (NADP+) / methenyltetrahydrofolate cyclohydrolase: folD.
4) 10-Formyltetrahydrofolate <=> Tetrahydrofolate. Reaction R00943. No gene is listed for this step.

[Coenzyme A biosynthesis, pantothenate => CoA (module M00120, partly present)]
1) Pantothenate <=> D-4'-Phosphopantothenate. ATP + Pantothenate <=> ADP + D-4'-Phosphopantothenate (R03018, EC 2.7.1.33). Catalysed by type III pantothenate kinase: panK (ACIS_01021).
2) D-4'-Phosphopantothenate <=> (R)-4'-Phosphopantothenoyl-L-cysteine. CTP + D-4'-Phosphopantothenate + L-Cysteine <=> CMP + Diphosphate + (R)-4'-Phosphopantothenoyl-L-cysteine (R04231, EC 6.3.2.5). Catalysed by phosphopantothenate---cysteine ligase (CTP): dfp (ACIS_00401).
3) (R)-4'-Phosphopantothenoyl-L-cysteine <=> Pantetheine 4'-phosphate. Reaction R03269. No gene is listed for this step.
4) Pantetheine 4'-phosphate <=> Dephospho-CoA. ATP + Pantetheine 4'-phosphate <=> Diphosphate + Dephospho-CoA (R03035, EC 2.7.7.3). Catalysed by pantetheine-phosphate adenylyltransferase: coaD (ACIS_00795).
5) Dephospho-CoA <=> CoA. ATP + Dephospho-CoA <=> ADP + CoA (R00130, EC 2.7.1.24). Catalysed by dephospho-CoA kinase: coaE (ACIS_00861).

[Fatty acid biosynthesis, initiation (module M00082, partly present)]
1) Acetyl-CoA <=> Malonyl-CoA. Reaction R00742. No gene is listed for this step.
2) Malonyl-CoA <=> Malonyl-[acyl-carrier protein]. Malonyl-CoA + Acyl-carrier protein <=> CoA + Malonyl-[acyl-carrier protein] (R01626, EC 2.3.1.39). Catalysed by [acyl-carrier-protein] S-malonyltransferase: fabD (ACIS_01160).
3) From the substrate of step 1: Acetyl-CoA <=> Acetyl-[acyl-carrier protein]. Reaction R01624. No gene is listed for this step.
4) Acetyl-[acyl-carrier protein] + Malonyl-[acyl-carrier protein] <=> Acetoacetyl-[acp]. Reaction R04355 (fabF), as in step 1 of module M00083.
* Alternative to steps 3-4: Acetyl-CoA + Malonyl-[acyl-carrier protein] <=> Acetoacetyl-[acp]. Acetyl-CoA + Malonyl-[acyl-carrier protein] <=> Acetoacetyl-[acp] + CoA + CO2 (R10707, EC 2.3.1.180). Catalysed by 3-oxoacyl-[acyl-carrier-protein] synthase III: fabH (ACIS_00474).

[Thiamine salvage pathway, HMP/HET => TMP (module M00899, partly present)]
1) 5-(2-Hydroxyethyl)-4-methylthiazole <=> 4-Methyl-5-(2-phosphooxyethyl)thiazole. Reaction R04448. No gene is listed for this step.
2) New starting compound: 4-Amino-5-hydroxymethyl-2-methylpyrimidine <=> 4-Amino-2-methyl-5-(phosphooxymethyl)pyrimidine. ATP + 4-Amino-5-hydroxymethyl-2-methylpyrimidine <=> ADP + 4-Amino-2-methyl-5-(phosphooxymethyl)pyrimidine (R03471, EC 2.7.1.49). Catalysed by hydroxymethylpyrimidine/phosphomethylpyrimidine kinase: thiD.
3) 4-Amino-2-methyl-5-(phosphooxymethyl)pyrimidine <=> 4-Amino-5-hydroxymethyl-2-methylpyrimidine diphosphate. Reaction R04509 (thiD), as in step 7 of module M00895.
4) 4-Amino-5-hydroxymethyl-2-methylpyrimidine diphosphate + 4-Methyl-5-(2-phosphooxyethyl)thiazole <=> Thiamin monophosphate. 4-Amino-5-hydroxymethyl-2-methylpyrimidine diphosphate + 4-Methyl-5-(2-phosphooxyethyl)thiazole <=> Diphosphate + Thiamin monophosphate (R03223, EC 2.5.1.3). Catalysed by thiamine-phosphate pyrophosphorylase: thiE.

[Ornithine-ammonia cycle (module M00978, partly present)]
1) Ammonia <=> L-Glutamine. ATP + L-Glutamate + Ammonia <=> ADP + Orthophosphate + L-Glutamine (R00253, EC 6.3.1.2). Catalysed by glutamine synthetase: glnA (ACIS_00194), glnA (ACIS_01066).
2) L-Glutamine <=> Carbamoyl phosphate. Reaction R00575 (carB, carA), as in step 1 of module M00051.
3) Carbamoyl phosphate <=> L-Citrulline. Carbamoyl phosphate + L-Ornithine <=> Orthophosphate + L-Citrulline (R01398, EC 2.1.3.3). Catalysed by ornithine carbamoyltransferase: argF (ACIS_00181).
4) L-Citrulline <=> N-(L-Arginino)succinate. Reaction R01954. No gene is listed for this step.
5) N-(L-Arginino)succinate <=> L-Arginine. Reaction R01086. No gene is listed for this step.
6) L-Arginine <=> CO2 + Ammonia. Reaction R13308. No gene is listed for this step.

[C10-C20 isoprenoid biosynthesis, bacteria (module M00364, partly present)]
1) Dimethylallyl diphosphate + Isopentenyl diphosphate <=> Geranyl diphosphate. Dimethylallyl diphosphate + Isopentenyl diphosphate <=> Diphosphate + Geranyl diphosphate (R01658, EC 2.5.1.1). Catalysed by farnesyl diphosphate synthase: ispA (ACIS_00481).
2) Geranyl diphosphate + Isopentenyl diphosphate <=> trans,trans-Farnesyl diphosphate. Geranyl diphosphate + Isopentenyl diphosphate <=> Diphosphate + trans,trans-Farnesyl diphosphate (R02003, EC 2.5.1.10). Catalysed by farnesyl diphosphate synthase: ispA.
3) trans,trans-Farnesyl diphosphate + Isopentenyl diphosphate <=> Geranylgeranyl diphosphate. Reaction R02061. No gene is listed for this step.

[Further reactions]
* Propanoyl-CoA <=> (S)-Methylmalonyl-CoA. ATP + Propanoyl-CoA + HCO3- <=> ADP + Orthophosphate + (S)-Methylmalonyl-CoA (R01859, EC 6.4.1.3). Catalysed by propionyl-CoA carboxylase alpha subunit: pccA (ACIS_00511); propionyl-CoA carboxylase beta subunit: pccB (ACIS_00562).
* L-Methionine <=> S-Adenosyl-L-methionine. Orthophosphate + Diphosphate + S-Adenosyl-L-methionine <=> ATP + L-Methionine + H2O (R00177, EC 2.5.1.6). Catalysed by S-adenosylmethionine synthetase: metK (ACIS_00113).
* trans-Anhydromevalonate 5-phosphate <=> Isopentenyl phosphate. trans-Anhydromevalonate 5-phosphate <=> Isopentenyl phosphate + CO2 (R12895, EC 4.1.1.126). Catalysed by flavin prenyltransferase: ubiX.
* (S)-2-Acetolactate <=> 3-Hydroxy-3-methyl-2-oxobutanoic acid (R05071, EC 1.1.1.86). Catalysed by ketol-acid reductoisomerase: ilvC (ACIS_00096).
* 3-Hydroxy-3-methyl-2-oxobutanoic acid => (R)-2,3-Dihydroxy-3-methylbutanoate. (R)-2,3-Dihydroxy-3-methylbutanoate + NADP+ <=> 3-Hydroxy-3-methyl-2-oxobutanoic acid + NADPH + H+ (R04440, EC 1.1.1.86). Catalysed by ketol-acid reductoisomerase: ilvC.
* (S)-2-Acetolactate => (R)-2,3-Dihydroxy-3-methylbutanoate. (R)-2,3-Dihydroxy-3-methylbutanoate + NADP+ <=> (S)-2-Acetolactate + NADPH + H+ (R04439, EC 1.1.1.86). Catalysed by ketol-acid reductoisomerase: ilvC.
* (S)-2-Aceto-2-hydroxybutanoate <=> (R)-3-Hydroxy-3-methyl-2-oxopentanoate (R05069, EC 1.1.1.86). Catalysed by ketol-acid reductoisomerase: ilvC.
* (R)-3-Hydroxy-3-methyl-2-oxopentanoate => (R)-2,3-Dihydroxy-3-methylpentanoate. (R)-2,3-Dihydroxy-3-methylpentanoate + NADP+ <=> (R)-3-Hydroxy-3-methyl-2-oxopentanoate + NADPH + H+ (R05068, EC 1.1.1.86). Catalysed by ketol-acid reductoisomerase: ilvC.
* 2-Phosphoglycolate <=> Glycolate. 2-Phosphoglycolate + H2O <=> Glycolate + Orthophosphate (R01334, EC 3.1.3.18). Catalysed by phosphoglycolate phosphatase: ACIS_01083.
* Glycine <=> Ammonia. Glycine + Tetrahydrofolate + NAD+ <=> 5,10-Methylenetetrahydrofolate + Ammonia + CO2 + NADH + H+ (R01221, EC 1.4.1.27). Catalysed by dihydrolipoyl dehydrogenase: lpdA, pdhD.
* Demethylmenaquinol <=> Menaquinol. Demethylmenaquinol + S-Adenosyl-L-methionine <=> Menaquinol + S-Adenosyl-L-homocysteine (R09736, EC 2.1.1.163). Catalysed by demethylmenaquinone methyltransferase / 2-methoxy-6-polyprenyl-1,4-benzoquinol methylase: ubiE.
* L-Cystathionine <=> L-Homocysteine. L-Cystathionine + H2O <=> L-Homocysteine + Ammonia + Pyruvate (R01286, EC 4.4.1.13). Catalysed by cysteine-S-conjugate beta-lyase: metC (ACIS_01011).
* Coproporphyrin III <=> Fe-coproporphyrin III. Fe-coproporphyrin III + 2 H+ <=> Coproporphyrin III + Fe2+ (R11329, EC 4.99.1.9). Catalysed by protoporphyrin/coproporphyrin ferrochelatase: ACIS_00418.
* (Z)-But-2-ene-1,2,3-tricarboxylate <=> (2S,3R)-3-Hydroxybutane-1,2,3-tricarboxylate. (2S,3R)-3-Hydroxybutane-1,2,3-tricarboxylate <=> (Z)-But-2-ene-1,2,3-tricarboxylate + H2O (R04425, EC 4.2.1.99). Catalysed by aconitate hydratase A / 2-methylisocitrate dehydratase: acnA.
* Oxaloacetate <=> L-Aspartate. L-Aspartate + 2-Oxoglutarate <=> Oxaloacetate + L-Glutamate (R00355, EC 2.6.1.1). Catalysed by aspartate aminotransferase: aspC (ACIS_00791).
* Glycine <=> 5-Aminolevulinate. Succinyl-CoA + Glycine <=> 5-Aminolevulinate + CoA + CO2 (R00830, EC 2.3.1.37). Catalysed by 5-aminolevulinate synthase: hemA (ACIS_00197).
* N-Acetyl-L-glutamate <=> N-Acetyl-L-glutamate 5-phosphate. ATP + N-Acetyl-L-glutamate <=> ADP + N-Acetyl-L-glutamate 5-phosphate (R02649, EC 2.7.2.8). Catalysed by acetylglutamate kinase: argB (ACIS_00566).
* N-Acetyl-L-glutamate 5-semialdehyde <=> N-Acetylornithine. N-Acetylornithine + 2-Oxoglutarate <=> N-Acetyl-L-glutamate 5-semialdehyde + L-Glutamate (R02283, EC 2.6.1.11). Catalysed by acetylornithine/N-succinyldiaminopimelate aminotransferase: argD.
* Anthraniloyl-CoA <=> 2-Methylquinolin-4-ol. Anthraniloyl-CoA + 2 Malonyl-CoA <=> 2-Methylquinolin-4-ol + 3 CO2 + 3 CoA (R12049, EC 2.3.1.-). Catalysed by acyl carrier protein: acpP (ACIS_00958).
